One subsystem of Path2Models BMID000000141229, a genome-scale metabolic model of Xylella fastidiosa (strain M12): 3 reactions and 2 genes.
The model assigns no subsystems; reactions are grouped by the KEGG pathway of their KEGG reaction, so a group may be only a fragment of its pathway. Arrows are two-way because the pipeline did not curate directions.

reaction | equation | compartment | EC | gene rule | PMID
benzene,NADH:oxygene 1,2-oxidoreductase | H(+) + NADH(2-) + benzene + dioxygen <=> cis-1,2-dihydrobenzene-1,2-diol + NAD(+) | intracellular | 1.14.12.3 | Xfasm12_0814 | -
acetaldehyde:NAD+ oxidoreductase (CoA-acetylating) | H(+) + NADH(2-) + acetyl-CoA(4-) <=> CoA + acetaldehyde + NAD(+) | intracellular | 1.2.1.10 | - | -
(S)-3-Hydroxybutanoyl-CoA hydro-lyase | H2O + crotonoyl-CoA(4-) <=> (S)-3-hydroxybutanoyl-CoA(4-) | intracellular | 4.2.1.-, 4.2.1.116, 4.2.1.17, 4.2.1.55 | MetaCyc_GH0D_482_MONOMER | -

Subsystem: Benzoate degradation